Sulfur metabolism in Terriglobus saanensis (strain ATCC BAA-1853 / DSM 23119 / SP1PR4)
Subsystem of Path2Models BMID000000140643, a genome-scale metabolic model of Terriglobus saanensis (strain ATCC BAA-1853 / DSM 23119 / SP1PR4). It holds 10 reactions and 12 genes.
The model assigns no subsystems; reactions are grouped by the KEGG pathway of their KEGG reaction, so a group may be only a fragment of its pathway. Arrows are two-way because the pipeline did not curate directions.

- acetate + L-cysteine zwitterion <-> O-acetyl-L-serine zwitterion + hydrogen sulfide in the intracellular. O3-acetyl-L-serine:hydrogen-sulfide 2-amino-2-carboxyethyltransferase (EC 2.5.1.47, 2.5.1.49, 2.5.1.65, 4.2.99.8), encoded by AciPR4_0806 or AciPR4_2270 or AciPR4_3468.
- 3 H2O + 3 NADP(+) + hydrogen sulfide <-> 3 H(+) + 3 NADPH + HSO(3)(-) in the intracellular. hydrogen-sulfide:NADP+ oxidoreductase (EC 1.8.1.2, 1.8.2.2), encoded by AciPR4_1124 or MetaCyc_GHYY_1136_MONOMER.
- H(+) + thioredoxin disulfide + adenosine 3',5'-bisphosphate + HSO(3)(-) <-> thioredoxin + 3'-phosphoadenosine-5'-phosphosulfate in the intracellular. adenosine 3',5'-bisphosphate,sulfite:oxidized-thioredoxin oxidoreductase (3'-phosphoadenosine-5'-phosphosulfate -forming) (EC 1.8.4.8), encoded by AciPR4_3640 or MetaCyc_GHYY_3691_MONOMER.
- H(+) + 3'-phosphoadenosine-5'-phosphosulfate + ADP <-> adenosine 5'-phosphosulfate + ATP in the intracellular. ATP:adenylylsulfate 3'-phosphotransferase (EC 2.7.1.25), encoded by MetaCyc_GHYY_3690_MONOMER.
- H(+) + ATP + sulfate <-> diphosphate(3-) + adenosine 5'-phosphosulfate in the intracellular. ATP:sulfate adenylyltransferase (EC 2.7.7.4), encoded by AciPR4_3638 or AciPR4_3639 or MetaCyc_GHYY_3689_MONOMER or MetaCyc_GHYY_3690_MONOMER.
- H(+) + sulfate + ADP <-> adenosine 5'-phosphosulfate + phosphate in the intracellular. ADP:sulfate adenylyltransferase (EC 2.7.7.5), encoded by AciPR4_3638 or AciPR4_3639.
- H2O + adenosine 5'-phosphosulfate <-> 2 H(+) + AMP + sulfate in the intracellular. Adenylylsulfate sulfohydrolase (EC 3.6.2.1), encoded by AciPR4_3638 or AciPR4_3639.
- 8 H(+) + 3 reduced ferredoxin + HSO(3)(-) <-> 3 oxidized ferredoxin + 3 H2O + hydrogen sulfide in the intracellular. Hydrogen-sulfide:ferredoxin oxidoreductase (EC 1.8.7.1), encoded by AciPR4_1124.
- 3 H2O + hydrogen sulfide + an oxidized electron acceptor <-> 6 H(+) + AH2 + HSO(3)(-) in the intracellular. hydrogen-sulfide:acceptor oxidoreductase (EC 1.8.99.1), encoded by AciPR4_1124.
- 2 H(+) + H2O + aldehyde + flavin mononucleotide + HSO(3)(-) <-> FMNH2 + dioxygen + an alkanesulfonate in the intracellular. alkanesulfonate, reduced-FMN:oxygen oxidoreductase (EC 1.14.14.5), encoded by MetaCyc_GHYY_1612_MONOMER.

Genes: AciPR4_3638, AciPR4_3639, MetaCyc_GHYY_3689_MONOMER, MetaCyc_GHYY_3690_MONOMER, AciPR4_0806, AciPR4_2270, AciPR4_3468, AciPR4_3640, MetaCyc_GHYY_3691_MONOMER, AciPR4_1124, MetaCyc_GHYY_1136_MONOMER, MetaCyc_GHYY_1612_MONOMER